Folate Metabolism in an organism or community that the file does not name
Subsystem of NP_bin_25_pep (JianfengLiu1/Biohydrogen_GEMs_iMeta), a genome-scale metabolic model of an organism or community that the file does not name. It holds 11 reactions and 8 genes.
The model file names no subsystems; reactions are grouped by the subsystem or pathway that their identifiers have in BiGG, VMH, KEGG or MetaCyc, so a group may be only a fragment of its pathway.

1. Alkaline phosphatase  Dihydroneopterin, EC 3.1.3.1
   2-Amino-4-hydroxy-6-(erythro-1,2,3-trihydroxypropyl)dihydropteridine triphosphate + 3 H2O → Dihydroneopterin + 2 H+ + 3 Phosphate  (cytosol)
   Genes: NP_bin_25_GM000121

2. Formimidoyltransferase cyclodeaminase reversible, EC 4.3.1.4
   5-Formiminotetrahydrofolate + 2 H+ → 5,10-Methenyltetrahydrofolate + Ammonium  (cytosol)

3. Methenyltetrahydrofolate cyclohydrolase, EC 1.5.1.15, 3.5.4.9
   H2O + 5,10-Methenyltetrahydrofolate ⇌ 10-Formyltetrahydrofolate + H+  (cytosol)
   Genes: NP_bin_25_GM001230 or NP_bin_25_GM001240

4. Methylenetetrahydrofolate dehydrogenase (NADP), EC 1.5.1.5
   5,10-Methylenetetrahydrofolate + NADP+ ⇌ 5,10-Methenyltetrahydrofolate + NADPH  (cytosol)
   Genes: NP_bin_25_GM001230

5. Tetrahydrofolate aminomethyltransferase, EC 2.1.2.10
   H2O + 5,10-Methenyltetrahydrofolate → 5-Formyltetrahydrofolate + H+  (cytosol)
   Genes: NP_bin_25_GM000765

6. Aminomethyltransferase, EC 2.1.2.10
   5-Formyltetrahydrofolate + H+ → H2O + 5,10-Methenyltetrahydrofolate  (cytosol)
   Genes: NP_bin_25_GM000108

7. 5-Formyltetrahydrofolate, EC 2.1.2.5
   5-Formyltetrahydrofolate + L-Glutamate → N-Formyl-L-glutamate + 5,6,7,8-Tetrahydrofolate  (cytosol)
   Genes: NP_bin_25_GM000459

8. Formate-tetrahydrofolate ligase, EC 6.3.4.3
   ATP + Formate + 5,6,7,8-Tetrahydrofolate → 10-Formyltetrahydrofolate + ADP + Phosphate  (cytosol)
   Genes: NP_bin_25_GM001240

9. Glycine Cleavage System, EC 1.4.4.2, 1.8.1.4, 2.1.2.10
   Glycine + NAD+ + 5,6,7,8-Tetrahydrofolate → CO2 + 5,10-Methylenetetrahydrofolate + NADH + Ammonium  (cytosol)
   Genes: NP_bin_25_GM000108 and NP_bin_25_GM000713

10. Methylenetetrahydrofolate dehydrogenase  NAD, EC 1.5.1.15
   5,10-Methylenetetrahydrofolate + NAD+ → 5,10-Methenyltetrahydrofolate + NADH  (cytosol)
   Genes: NP_bin_25_GM001230

11. Glycolaldehyde dehydrogenase, EC 1.2.1.21
   Glycolaldehyde + H2O + NAD+ → Glycolate + 2 H+ + NADH  (cytosol)
   Genes: NP_bin_25_GM000277

Genes: NP_bin_25_GM000121, NP_bin_25_GM000108, NP_bin_25_GM001240, NP_bin_25_GM000277, NP_bin_25_GM000459, NP_bin_25_GM000713, NP_bin_25_GM001230, NP_bin_25_GM000765